AGORA2 Bacillus cereus AH187 F4810 72: Starch and sucrose metabolism
Organism: Bacillus cereus AH187 F4810 72
18 reactions and 7 genes.

reaction | equation | compartment | EC | gene rule | PMID
Alpha-Amylase, Extracellular (Strch1 -> Strch2) | 8 H2O + starch, structure 1 (1,6-{7[1,4-Glc], 4[1,4-Glc]}) => 8 D-glucose + starch, structure 2 (1,6-{2[1,4-Glc], [1,4-Glc]}) | extracellular space | - | - | -
Oligo-1, 6-Glucosidase (Strch2 ->Strch3), Extracellular | H2O + starch, structure 2 (1,6-{2[1,4-Glc], [1,4-Glc]}) => D-glucose + Maltose | extracellular space | - | - | -
Alpha-Amylase, Extracellular (Glygn2 -> Glygn4) | glycogen, structure 2 (glycogenin-1,6-{7[1,4-Glc], 4[1,4-Glc]}) + 8 H2O => 8 D-glucose + glycogen, structure 4 (glycogenin-1,6-{2[1,4-Glc], [1,4-Glc]}) | extracellular space | - | - | -
Oligo-1, 6-Glucosidase (Glygn4 -> Glygn5), Extracellular | glycogen, structure 4 (glycogenin-1,6-{2[1,4-Glc], [1,4-Glc]}) + H2O => D-glucose + glycogen, structure 5 (glycogenin-2[1,4-Glc]) | extracellular space | - | - | -
Glucoamylase, Extracellular (Glygn5 -> Malt) | glycogen, structure 5 (glycogenin-2[1,4-Glc]) + H2O => Tyr-194 of apo-glycogenin protein (primer for glycogen synthesis) + Maltose | extracellular space | - | - | -
Maltodextrin glucosidase (dextrin) | Dextrin + 5 H2O => 6 D-glucose | cytosol | 3.2.1.20 | 6666666.58844.peg.4304 | -
Isomaltose 6-alpha-D-glucanohydrolase | H2O + Isomaltose, Brachiose => 2 D-glucose | cytosol | 3.2.1.10 | 6666666.58844.peg.4304 | -
Maltodextrin glucosidase (maltoheptaose) | H2O + maltoheptaose => D-glucose + Maltohexaose | cytosol | 3.2.1.1 | 6666666.58844.peg.4304 | -
Maltodextrin glucosidase (maltohexaose) | H2O + Maltohexaose => D-glucose + maltopentaose | cytosol | 3.2.1.1 | 6666666.58844.peg.4304 | -
Maltodextrin glucosidase (maltopentaose) | H2O + maltopentaose => D-glucose + Maltotetraose | cytosol | 3.2.1.1 | 6666666.58844.peg.4304 | -
Maltodextrin glucosidase (maltotetraose) | H2O + Maltotetraose => D-glucose + maltotriose | cytosol | 3.2.1.1 | 6666666.58844.peg.4304 | -
Maltodextrin Glucosidase (Maltotriose) | H2O + maltotriose => D-glucose + Maltose | cytosol | 3.2.1.20 | 6666666.58844.peg.4304 | -
Alpha-Glucosidase | H2O + Maltose => 2 D-glucose | cytosol | 3.2.1.20 | 6666666.58844.peg.4304 or 6666666.58844.peg.716 | -
maltose O-acetyltransferase | Acetyl-CoA + Maltose <=> Acetyl-maltose + CoA | cytosol | 2.3.1.79 | 6666666.58844.peg.3551 | -
trehalose-6-phosphate hydrolase | H2O + alpha,alpha-Trehalose 6-phosphate => D-Glucose 6-phosphate + D-glucose | cytosol | 3.2.1.93 | 6666666.58844.peg.988 | -
Glucose-1-phosphate cytidylyltransferase (EC 2.7.7.33) | CTP + D-Glucose 1-phosphate + H+ <=> CDPglucose + Diphosphate | cytosol | 2.7.7.33 | 6666666.58844.peg.3571 | -
Glycogen phosphorylase | Glycogen + H+ + phosphate <=> D-Glucose 1-phosphate + glycogen(n-1) | cytosol | 2.4.1.1 | 6666666.58844.peg.5158 | -
Glycogen synthase ADPGlc | ADP alpha-D-glucoside(2-) + glycogen(n-1) <=> ADP + Glycogen | cytosol | 2.4.1.21 | 6666666.58844.peg.5159 | -

Genes: 6666666.58844.peg.4304, 6666666.58844.peg.3571, 6666666.58844.peg.5158, 6666666.58844.peg.5159, 6666666.58844.peg.716, 6666666.58844.peg.3551, 6666666.58844.peg.988